bin.1.orig (franciscozorrilla/metaGEM), a genome-scale metabolic model of an organism or community that the file does not name: subsystems with one or two reactions
The model file names no subsystems; reactions are grouped by the subsystem or pathway that their identifiers have in BiGG, VMH, KEGG or MetaCyc, so a group may be only a fragment of its pathway.

PHAs Metabolism
1. 3 Hydroxyacyl ACPCoA Transacylase
   (R)-3-Hydroxytetradecanoyl-[acyl-carrier protein] + Coenzyme A <=> Acyl carrier protein + (R)-3-hydroxytetradecanoyl-coa  (cytosol)
2. 3R  3 Hydroxyacyl CoANADP oxidoreductase, EC 1.1.1.36
   3-Oxotetradecanoyl-CoA + H+ + Nicotinamide adenine dinucleotide phosphate - reduced <=> Nicotinamide adenine dinucleotide phosphate + (R)-3-hydroxytetradecanoyl-coa  (cytosol)

Ubiquinone Biosynthesis
1. S-adenosylmethione:2-demthylmenaquinone methyltransferase (menaquinone 8)
   2-Demethylmenaquinone 8 + S-Adenosyl-L-methionine + H+ => S-Adenosyl-L-homocysteine + Menaquinol 8  (cytosol)

Cysteine Metabolism
1. Alanyl aminopeptidase (cys-gly), EC 3.4.13.18
   Cys-Gly + H2O => L-Cysteine + Glycine  (cytosol)
2. Sulfite reductase  NADPH2, EC 1.8.1.2
   5 H+ + 3 Nicotinamide adenine dinucleotide phosphate - reduced + Sulfite => 3 H2O + Hydrogen sulfide + 3 Nicotinamide adenine dinucleotide phosphate  (cytosol)

Nitrogen metabolism
1. Carbamate kinase, EC 2.7.2.2
   ATP + CO2 + Ammonium <=> ADP + Carbamoyl phosphate + 2 H+  (cytosol)

Nucleotide Metabolism
1. CTP synthase  NH3, EC 6.3.4.2
   ATP + Ammonium + UTP => ADP + CTP + 2 H+ + Phosphate  (cytosol)
   Genes: NODE_37_length_21919_cov_7_757135

Fatty Acid Metabolism
1. Fatty acid oxidation (tetradecanoate)
   ATP + 7 Coenzyme A + 6 Flavin adenine dinucleotide oxidized + 6 H2O + 6 Nicotinamide adenine dinucleotide + Tetradecanoate (n-C14:0) => 7 Acetyl-CoA + AMP + 6 Flavin adenine dinucleotide reduced + 6 H+ + 6 Nicotinamide adenine dinucleotide - reduced + Diphosphate  (cytosol)

Glycine and Serine Metabolism
1. Glycine hydroxymethyltransferase, reversible, EC 2.1.2.1
   L-Serine + 5,6,7,8-Tetrahydrofolate <=> Glycine + H2O + 5,10-Methylenetetrahydrofolate  (cytosol)

Galactose metabolism
1. Beta-glucuronidase (tryptophanyl)
   H2O + Tryptophanyl-beta-D-glucuronide => D-Glucuronate + H+ + L-Tryptophan  (cytosol)
2. Glucuronosyltransferase (tryptophanyl)
   L-Tryptophan + UDP-D-glucuronate <=> UDP + Tryptophanyl-beta-D-glucuronide  (cytosol)

Methylglyoxal Metabolism
1. Hydroxyacylglutathione hydrolase, EC 3.1.2.6
   H2O + (R)-S-Lactoylglutathione => Reduced glutathione + H+ + D-Lactate  (cytosol)
   Genes: NODE_672_length_4395_cov_7_501382
2. Methylglyoxal synthase, EC 4.2.3.3
   Dihydroxyacetone phosphate => Methylglyoxal + Phosphate  (cytosol)
   Genes: none (spontaneous)

Calvin cycle/Pentose phosphate pathway
1. Glyoxalase I; Ni-dependent, EC 4.4.1.5
   (R)-S-Lactoylglutathione <=> Reduced glutathione + Methylglyoxal  (cytosol)

Energy Metabolism
1. Ferredoxin NADPH linked hydrogenase
   2 H2 + Nicotinamide adenine dinucleotide phosphate + Ferredoxin (oxidized form 4:2) <=> 3 H+ + Nicotinamide adenine dinucleotide phosphate - reduced + Ferredoxin (reduced form 4:2)  (cytosol)

Citrate cycle (TCA cycle)
1. Isocitrate dehydrogenase (NAD), EC 1.1.1.41
   Isocitrate + Nicotinamide adenine dinucleotide <=> 2-Oxoglutarate + CO2 + Nicotinamide adenine dinucleotide - reduced  (cytosol)

Central Metabolism
1. Inositol 2-dehydrogenase, EC 1.1.1.18
   Myo-Inositol + Nicotinamide adenine dinucleotide => H+ + Nicotinamide adenine dinucleotide - reduced + 2-Inosose  (cytosol)
   Genes: NODE_2127_length_2151_cov_1_671279
2. Pyruvate,phosphate dikinase., EC 2.7.9.1
   ATP + Phosphate + Pyruvate => AMP + H+ + Phosphoenolpyruvate + Diphosphate  (cytosol)
   Genes: NODE_7_length_131483_cov_6_995655

Polyprenyl Metabolism
1. 2C-methyl-D-erythritol 2,4 cyclodiphosphate dehydratase
   2-C-methyl-D-erythritol 2,4-cyclodiphosphate + H+ => 1-hydroxy-2-methyl-2-(E)-butenyl 4-diphosphate + H2O  (cytosol)

Vitamins and Cofactor Biosynthesis
1. 5,10-methylenetetrahydrofolate reductase (FADH2), EC 1.7.99.5
   Flavin adenine dinucleotide reduced + H+ + 5,10-Methylenetetrahydrofolate => 5-Methyltetrahydrofolate + Flavin adenine dinucleotide oxidized  (cytosol)

Nucleotides and nucleic acids
1. NAD kinase  dGTP, EC 2.7.1.23
   DGTP + Nicotinamide adenine dinucleotide => DGDP + H+ + Nicotinamide adenine dinucleotide phosphate  (cytosol)

Biomass and maintenance functions
1. Nucleoside-triphosphatase (ATP), EC 3.6.4.9
   ATP + H2O => ADP + H+ + Phosphate  (cytosol)
   Genes: NODE_2109_length_2158_cov_4_450309
2. ATP maintenance requirement, EC 3.6.1.15, 3.6.1.3, 3.6.1.5
   ATP + H2O => ADP + H+ + Phosphate  (cytosol)
   Genes: none (spontaneous)

ORN transport
1. Ornithine transport via ABC system, EC 3.6.3.21
   ATP [cytosol] + H2O [cytosol] + Ornithine [extracellular space] => ADP [cytosol] + H+ [cytosol] + Ornithine [cytosol] + Phosphate [cytosol]
   Genes: NODE_811_length_3932_cov_2_914883

Amino Acid Metabolism
1. Phenylacetate-CoA ligase (hydroxyphenylacetate), EC 6.2.1.-
   ATP + Coenzyme A + 4-Hydroxyphenylacetate => AMP + Diphosphate + 4 Hydroxyphenylacetyl CoA C29H42N7O18P3S  (cytosol)
   Genes: NODE_121_length_11940_cov_4_121834
2. Pyridoxal-5-phosphate synthase
   Glyceraldehyde 3-phosphate + L-Glutamine + Alpha-D-Ribose 5-phosphate => L-Glutamate + H+ + 3 H2O + Phosphate + Pyridoxal 5'-phosphate  (cytosol)

Anaplerotic Reactions
1. Inorganic diphosphatase, EC 3.6.1.1
   H2O + Diphosphate => H+ + 2 Phosphate  (cytosol)

Histidine metabolism
1. Phosphoribosylpyrophosphate synthetase, EC 2.7.6.1
   ATP + Alpha-D-Ribose 5-phosphate <=> AMP + H+ + 5-Phospho-alpha-D-ribose 1-diphosphate  (cytosol)

Thiamine metabolism
1. Thiaminase, EC 3.5.99.2
   H2O + Thiamin => 4-Amino-5-hydroxymethyl-2-methylpyrimidine + 4-Methyl-5-(2-hydroxyethyl)-thiazole + H+  (cytosol)

Amino acids and related molecules
1. Tryptophanase  L cysteine, EC 4.4.1.1, 4.4.1.28, 4.4.1.8
   L-Cysteine + H2O => H+ + Hydrogen sulfide + Ammonium + Pyruvate  (cytosol)

Phenylalanine, tyrosine and tryptophan biosynthesis
1. Anthranilate synthase 2, EC 4.1.3.27
   Chorismate + Ammonium => Anthranilate + H+ + H2O + Pyruvate  (cytosol)

Glycine, serine and threonine metabolism
1. L-cysteine, EC 4.2.1.22
   Hydrogen sulfide + L-Serine => L-Cysteine + H2O  (cytosol)

Lysine biosynthesis
1. Dihydrodipicolinate reductase (NADH) reversible, EC 1.3.1.26
   2,3-Dihydrodipicolinate + H+ + Nicotinamide adenine dinucleotide - reduced <=> Nicotinamide adenine dinucleotide + 2,3,4,5-Tetrahydrodipicolinate  (cytosol)

Wood Ljungadhl Pathway
1. Formate Dehydrogenase(Ferredoxin dependent)
   CO2 + H+ + Ferredoxin (reduced form 4:2) => Formate + Ferredoxin (oxidized form 4:2)  (cytosol)

CoA Biosynthesis
1. 4'-Phosphopantothenate:L-cysteine ligase, EC 6.3.2.5
   D-4'-Phosphopantothenate + ATP + L-Cysteine => N-((R)-4-Phosphopantothenoyl)-L-cysteine + AMP + H+ + Diphosphate  (cytosol)

Nucleotides
1. Sulfate adenylyltransferase, EC 2.7.7.4
   ATP + H+ + Sulfate => Adenosine 5'-phosphosulfate + Diphosphate  (cytosol)